Teichoic acid biosynthesis - Streptococcus iniae YSFST01-82
KEGG pathway siz00552
Organism: Streptococcus iniae YSFST01-82 (Prokaryotes > Bacteria > Bacilli > Streptococcus)
Derived from the reference map by orthology, which does not show that the pathway is active here.
Class: Metabolism > Glycan biosynthesis and metabolism

[Reactions]
di-trans,poly-cis-Undecaprenyl diphosphate => di-trans,poly-cis-Undecaprenyl phosphate. di-trans,poly-cis-Undecaprenyl diphosphate + H2O <=> di-trans,poly-cis-Undecaprenyl phosphate + Orthophosphate (R05627, EC 3.6.1.27). Catalysed by undecaprenyl-diphosphatase: SI82_02290; undecaprenyl-diphosphatase: SI82_07440.
D-Alanine + (DAG)1 (Glc)2 (GlcNAc)1 (Gro)2 (*)1 (P)2 => (Ala)1 (DAG)1 (Glc)2 (GlcNAc)1 (Gro)2 (*)1 (P)2. ATP + D-Alanine + G13185 <=> AMP + Diphosphate + G13186 (R12812, EC 6.1.1.13). Catalysed by D-alanine--poly(phosphoribitol) ligase subunit 1: SI82_03735; membrane protein involved in D-alanine export: SI82_03740; D-alanine transfer protein: SI82_03750; D-alanine--poly(phosphoribitol) ligase subunit 2: SI82_03745.
D-Alanine + (DAG)1 (Gal)2 (Glc)1 (Gro)2 (*)1 (P)2 => (Ala)1 (DAG)1 (Gal)2 (Glc)1 (Gro)2 (*)1 (P)2. ATP + D-Alanine + G13192 <=> AMP + Diphosphate + G13193 (R12904, EC 6.1.1.13). Catalysed by D-alanine--poly(phosphoribitol) ligase subunit 1: SI82_03735; membrane protein involved in D-alanine export: SI82_03740; D-alanine transfer protein: SI82_03750; D-alanine--poly(phosphoribitol) ligase subunit 2: SI82_03745.
UDP-N-acetyl-D-glucosamine + di-trans,poly-cis-Undecaprenyl phosphate => N-Acetyl-alpha-D-glucosaminyl-diphospho-ditrans,octacis-undecaprenol. UDP-N-acetyl-D-glucosamine + di-trans,poly-cis-Undecaprenyl phosphate <=> N-Acetyl-alpha-D-glucosaminyl-diphospho-ditrans,octacis-undecaprenol + UMP (R12859, EC 2.7.8.33). Catalysed by UDP-GlcNAc:undecaprenyl-phosphate/decaprenyl-phosphate GlcNAc-1-phosphate transferase: SI82_02300.
PolyGroP-WTA + UDP-D-glucose => alpha-Glycosylated WTA. n UDP-D-glucose + PolyGroP-WTA <=> n UDP + alpha-Glycosylated WTA (R12862, EC 2.4.1.52). Catalysed by poly(glycerol-phosphate) alpha-glucosyltransferase: SI82_02520.
D-Alanine + alpha-Glycosylated WTA => (Ala)1 (Glc)1 (GlcNAc)1 (Gro)2 (ManNAc)1 (*)1 (P)2 (PP-Und)1. ATP + D-Alanine + alpha-Glycosylated WTA <=> AMP + Diphosphate + G13180 (R12863, EC 6.1.1.13). Catalysed by D-alanine--poly(phosphoribitol) ligase subunit 1: SI82_03735; membrane protein involved in D-alanine export: SI82_03740; D-alanine transfer protein: SI82_03750; D-alanine--poly(phosphoribitol) ligase subunit 2: SI82_03745.
D-Alanine + beta-Glycosylated WTA => (Ala)1 (Glc)1 (GlcNAc)1 (Gro)1 (ManNAc)1 (Rib-ol)2 (*)1 (P)3 (PP-Und)1. ATP + D-Alanine + beta-Glycosylated WTA <=> AMP + Diphosphate + G13171 (R12867, EC 6.1.1.13). Catalysed by D-alanine--poly(phosphoribitol) ligase subunit 1: SI82_03735; membrane protein involved in D-alanine export: SI82_03740; D-alanine transfer protein: SI82_03750; D-alanine--poly(phosphoribitol) ligase subunit 2: SI82_03745.
D-Alanine + alpha-O-GlcNAcylated WTA => (Ala)1 (GlcNAc)2 (Gro)2 (ManNAc)1 (Rib-ol)1 (*)1 (P)3 (PP-Und)1. ATP + D-Alanine + alpha-O-GlcNAcylated WTA <=> AMP + Diphosphate + G13175 (R12871, EC 6.1.1.13). Catalysed by D-alanine--poly(phosphoribitol) ligase subunit 1: SI82_03735; membrane protein involved in D-alanine export: SI82_03740; D-alanine transfer protein: SI82_03750; D-alanine--poly(phosphoribitol) ligase subunit 2: SI82_03745.
D-Alanine + beta-O-GlcNAcylated WTA => (Ala)1 (GlcNAc)2 (Gro)2 (ManNAc)1 (Rib-ol)1 (*)1 (P)3 (PP-Und)1. ATP + D-Alanine + beta-O-GlcNAcylated WTA <=> AMP + Diphosphate + G13177 (R12873, EC 6.1.1.13). Catalysed by D-alanine--poly(phosphoribitol) ligase subunit 1: SI82_03735; membrane protein involved in D-alanine export: SI82_03740; D-alanine transfer protein: SI82_03750; D-alanine--poly(phosphoribitol) ligase subunit 2: SI82_03745.
D-Alanine + (GlcNAc)2 (Gro)2 (ManNAc)1 (Rib-ol)1 (*)1 (P)3 (PP-Und)1 => (Ala)1 (GlcNAc)2 (Gro)2 (ManNAc)1 (Rib-ol)1 (*)1 (P)3 (PP-Und)1. ATP + D-Alanine + G13178 <=> AMP + Diphosphate + G13179 (R12875, EC 6.1.1.13). Catalysed by D-alanine--poly(phosphoribitol) ligase subunit 1: SI82_03735; membrane protein involved in D-alanine export: SI82_03740; D-alanine transfer protein: SI82_03750; D-alanine--poly(phosphoribitol) ligase subunit 2: SI82_03745.
UDP-N-acetyl-alpha-D-glucosamine => UDP-2-acetamido-4-dehydro-2,6-dideoxyglucose. UDP-N-acetyl-alpha-D-glucosamine <=> UDP-2-acetamido-4-dehydro-2,6-dideoxyglucose + H2O (R10266, EC 4.2.1.135). Catalysed by UDP-N-acetylglucosamine 4,6-dehydratase: SI82_04255.
Phosphatidylglycerol + Glc2-DAG => GroP-Glc2DAG. Phosphatidylglycerol + Glc2-DAG <=> 1,2-Diacyl-sn-glycerol + GroP-Glc2DAG (R12900, EC 2.7.8.20). Catalysed by lipoteichoic acid synthase: SI82_05770, SI82_08635.
Phosphatidylglycerol + GroP-Glc2DAG => Polyglycerolphosphate lipoteichoic acid. n Phosphatidylglycerol + GroP-Glc2DAG <=> n 1,2-Diacyl-sn-glycerol + Polyglycerolphosphate lipoteichoic acid (R12901). Catalysed by lipoteichoic acid synthase: SI82_05770, SI82_08635.
UDP-D-glucose + 1,2-Diacyl-sn-glycerol => alpha-Glc-DAG. UDP-D-glucose + 1,2-Diacyl-sn-glycerol <=> UDP + alpha-Glc-DAG (R12902, EC 2.4.1.337). Catalysed by 1,2-diacylglycerol 3-alpha-glucosyltransferase: SI82_06845.
Phosphatidylglycerol + GroP-Gal-Glc-DAG => Polyglycerolphosphate lipoteichoic acid. n Phosphatidylglycerol + GroP-Gal-Glc-DAG <=> n 1,2-Diacyl-sn-glycerol + Polyglycerolphosphate lipoteichoic acid (R12813). Catalysed by lipoteichoic acid synthase: SI82_05770, SI82_08635.

[Other genes on the map]
SI82_04235: LytR family transcriptional regulator [K01005; EC 2.7.8.-]
SI82_08215: transporter [K01005; EC 2.7.8.-]
SI82_03505: LytR family transcriptional regulator [K01005; EC 2.7.8.-]
